Aminosugar Metabolism in Homo sapiens
Subsystem of Homo sapiens (RyanYip-Kat/scCompass), a genome-scale metabolic model of Homo sapiens. It holds 24 reactions and 23 genes.

reaction | equation | compartment | EC | gene rule | PMID
ACGALK: N-acetylgalactosamine kinase | N-Acetyl-D-galactosamine + ATP → N-Acetyl-D-galactosamine 1-phosphate + ADP + H+ | cytosol | 2.7.1.157, 2.7.1.162 | - | -
UAGALDP: UDP-N-acetylgalactosamine diphosphorylase | N-Acetyl-D-galactosamine 1-phosphate + H+ + UTP → Diphosphate + UDP-N-acetyl-D-galactosamine | cytosol | 2.7.7.83 | - | -
UAG4Ei: UDP-N-acetylglucosamine 4-epimerase | UDP-N-acetyl-D-glucosamine ⇌ UDP-N-acetyl-D-galactosamine | cytosol | 5.1.3.2, 5.1.3.7 | GALE or GALE | -
ACGALK2: N-acetylgalactosamine kinase (ITP) | N-Acetyl-D-galactosamine + ITP → N-Acetyl-D-galactosamine 1-phosphate + H+ + IDP | cytosol | - | - | -
ACNAM9PL2: N-Acetylneuraminate 9-phosphate pyruvate-lyase (pyruvate-phosphorylating) | H2O + D-Mannose 6-phosphate + Phosphoenolpyruvate → Kdnp c + Phosphate | cytosol | - | NANS | -
KDNH: 2-keto-3deoxy-D-glycero-D-galactononic acid phosphohydrolase | H2O + Kdnp c → Kdn c + Phosphate | cytosol | - | - | -
CHTNASE | Chtn c + 2 H2O → 3 N-Acetyl-D-glucosamine | cytosol | - | MANSC1 or CHIA or CHIT1 | -
ACGAM2E: N-acetylglucosamine 2-epimerase | N-Acetyl-D-glucosamine ⇌ N-Acetyl-D-mannosamine | cytosol | 5.1.3.8 | RENBP | -
ACNML: N-Acetylneuraminate lyase | N-Acetylneuraminate ⇌ N-Acetyl-D-mannosamine + Pyruvate | cytosol | 4.1.3.3 | - | -
AMANK: N-acetyl-D-mannosamine kinase | N-Acetyl-D-mannosamine + ATP → N-Acetyl-D-mannosamine 6-phosphate + ADP + H+ | cytosol | 2.7.1.60 | GNE or NAGK | -
ACNAM9PL: N-Acetylneuraminate 9-phosphate pyruvate-lyase (pyruvate-phosphorylating) | N-Acetyl-D-mannosamine 6-phosphate + H2O + Phosphoenolpyruvate → Acnamp c + Phosphate | cytosol | 2.5.1.57 | NANS | -
ACNAMPH: N-Acetylneuraminate 9-phosphate phosphohydrolase | Acnamp c + H2O → N-Acetylneuraminate + Phosphate | cytosol | 3.1.3.29 | - | -
CMPSAS | N-Acetylneuraminate + CTP → Cmpacna c + Diphosphate | cytosol | - | CMAS | -
ACGAMK: N-acetylglucosamine kinase | N-Acetyl-D-glucosamine + ATP → N-Acetyl-D-glucosamine 6-phosphate + ADP + H+ | cytosol | 2.7.1.59 | NAGK | -
ACGAMPM: Phosphoacetylglucosamine mutase | N-Acetyl-D-glucosamine 6-phosphate ⇌ N-Acetyl-D-glucosamine 1-phosphate | cytosol | 5.4.2.3 | PGM3 | -
UAGDP: UDP-N-acetylglucosamine diphosphorylase | N-Acetyl-D-glucosamine 1-phosphate + H+ + UTP → Diphosphate + UDP-N-acetyl-D-glucosamine | cytosol | 2.7.7.23 | UAP1 or UAP1L1 | -
UAG2EMA: UDP-N-acetyl-D-glucosamine 2-epimerase (Hydrolysis) | H2O + UDP-N-acetyl-D-glucosamine → N-Acetyl-D-mannosamine + H+ + UDP | cytosol | 3.2.1.183, 5.1.3.14, 5.1.3.7 | GNE | -
AGDC: N-acetylglucosamine-6-phosphate deacetylase | N-Acetyl-D-glucosamine 6-phosphate + H2O → Acetate + D-Glucosamine 6-phosphate | cytosol | 3.5.1.25 | AMDHD2 | -
ACGAM6PS: N acetylglucosamine 6 phosphate synthase | Acetyl-CoA + D-Glucosamine 6-phosphate → N-Acetyl-D-glucosamine 6-phosphate + Coenzyme A + H+ | cytosol | 2.3.1.4 | GNPNAT1 | -
G6PDA: Glucosamine-6-phosphate deaminase | D-Glucosamine 6-phosphate + H2O → D-Fructose 6-phosphate + Ammonium | cytosol | 3.5.99.6 | GNPDA2 or GNPDA1 | -
GF6PTA: Glutamine-fructose-6-phosphate transaminase | D-Fructose 6-phosphate + L-Glutamine → D-Glucosamine 6-phosphate + L-Glutamate | cytosol | 2.6.1.16 | GFPT1 or GFPT2 | -
CHTNASEe: Chitinase, extracellular | Chtn c + 2 H2O → 3 N-Acetyl-D-glucosamine | extracellular space | - | CHIA | -
CMPSASn: CMP sialic acid synthase, nuclear | N-Acetylneuraminate + CTP → Cmpacna c + Diphosphate | nucleus | 2.7.7.43 | CMAS | -
HEX10: Hexokinase (D-glucosamine:ATP) | ATP + D-Glucosamine → ADP + D-Glucosamine 6-phosphate + H+ | cytosol | 2.7.1.1, 2.7.1.8 | HK3 or HK1 or HK1 or GCK or HK2 or GCK or HK1 or HKDC1 or GCK or HK1 or HK1 | -